Glutathione metabolism in Enterococcus faecium DO
Subsystem of KBase model GCF_000174395.2, a genome-scale metabolic model of Enterococcus faecium DO. It holds 4 reactions and 5 genes.
The model file names no subsystems; reactions are grouped by the subsystem or pathway that their identifiers have in BiGG, VMH, KEGG or MetaCyc, so a group may be only a fragment of its pathway.

1. L-cysteinylglycine dipeptidase, EC 3.4.11.1, 3.4.11.2, 3.4.11.23
   H2O + Cys-Gly <=> Glycine + L-Cysteine  (cytosol)
   Genes: HMPREF0351_10889 or HMPREF0351_10775 or HMPREF0351_12231
   KEGG R00899

2. gamma-L-Glutamyl-L-cysteine:glycine ligase (ADP-forming), EC 6.3.2.3
   ATP + Glycine + gamma-Glutamylcysteine => ADP + Phosphate + GSH + H+  (cytosol)
   Genes: HMPREF0351_10105
   KEGG R00497

3. glutathione:NADP+ oxidoreductase, EC 1.6.4.2, 1.8.1.7
   NADP + 2 GSH <=> NADPH + H+ + Oxidized glutathione  (cytosol)
   Genes: HMPREF0351_12682
   KEGG R00115

4. L-Glutamate:L-cysteine gamma-ligase (ADP-forming), EC 6.3.2.2
   ATP + L-Glutamate + L-Cysteine => ADP + Phosphate + H+ + gamma-Glutamylcysteine  (cytosol)
   Genes: HMPREF0351_10105
   KEGG R00894